Aminobenzoate degradation in Bibersteinia trehalosi USDA-ARS-USMARC-192
Subsystem of Path2Models BMID000000142246, a genome-scale metabolic model of Bibersteinia trehalosi USDA-ARS-USMARC-192. It holds 4 reactions and 5 genes.
The model assigns no subsystems; reactions are grouped by the KEGG pathway of their KEGG reaction, so a group may be only a fragment of its pathway. Arrows are two-way because the pipeline did not curate directions.

1. (S)-3-Hydroxybutanoyl-CoA hydro-lyase (MNXR1863_i), EC 4.2.1.-, 4.2.1.116, 4.2.1.17, 4.2.1.55
   H2O + crotonoyl-CoA(4-) <-> (S)-3-hydroxybutanoyl-CoA(4-)  (intracellular)
   Genes: WQG_9520

2. 4-Nitrophenyl phosphate phosphohydrolase (MNXR6332_i), EC 3.1.3.1, 3.1.3.2, 3.1.3.41
   H2O + 4-nitrophenyl phosphate <-> H(+) + 4-nitrophenolate + phosphate  (intracellular)
   Genes: WQG_3380

3. Benzoyl phosphate phosphohydrolase (MNXR59251_i), EC 3.6.1.7
   H2O + Benzoyl phosphate <-> 2 H(+) + benzoate + phosphate  (intracellular)
   Genes: WQG_6560

4. 3-hydroxy-5-oxohexanoyl-CoA:acetate CoA-transferase (MNXR60527_i), EC 2.8.3.-, 2.8.3.8
   acetate + 3-hydroxy-5- oxohexanoyl-CoA <-> acetyl-CoA(4-) + 3-hydroxy-5-oxohexanoate  (intracellular)
   Genes: WQG_8640 or WQG_8650